valinebiosynthesis in an organism or community that the file does not name
Subsystem of PlantCoreMetabolism v1.3.0 (cropsinsilico/tissue-specific-FBA-models), a genome-scale metabolic model of an organism or community that the file does not name. It holds 5 reactions and 15 genes.

reaction | equation | compartment | EC | gene rule | PMID
BRANCHED_CHAINAMINOTRANSFERVAL_RXN_m: BRANCHED-CHAINAMINOTRANSFERVAL-RXN:Branched-chain amino acid aminotransferase | 2-KETOGLUTARATE + L-Valine <-> L-Glutamate + 2-KETO-ISOVALERATE | mitochondrion | 2.6.1.42 | Glyma.10G156700 or Glyma.03G240100 | -
BRANCHED_CHAINAMINOTRANSFERVAL_RXN_p: BRANCHED-CHAINAMINOTRANSFERVAL-RXN:Branched-chain amino acid aminotransferase | L-Valine + 2-KETOGLUTARATE <-> L-Glutamate + 2-KETO-ISOVALERATE | plastid | 2.6.1.42 | Glyma.10G156700 or Glyma.03G240100 | -
ACETOLACTSYN_RXN_p: ACETOLACTSYN-RXN:Acetolactate synthase | H+ + 2 Pyruvate -> CARBON-DIOXIDE + 2-ACETO-LACTATE | plastid | 2.2.1.6 | Glyma.06G169700 or Glyma.01G070700 or Glyma.13G241000 or Glyma.04G196100 or Glyma.05G167700 or Glyma.08G126100 or Glyma.15G072500 | -
ACETOLACTREDUCTOISOM_RXN_p: ACETOLACTREDUCTOISOM-RXN:Ketol-acid reductoisomerase | H+ + NADPH + 2-ACETO-LACTATE -> DIOH_ISOVALERATE + NADP | plastid | 1.1.1.86 | Glyma.12G122900 or Glyma.06G283200 or Glyma.13G291300 or Glyma.04G181400 or Glyma.12G210000 | -
DIHYDROXYISOVALDEHYDRAT_RXN_p: DIHYDROXYISOVALDEHYDRAT-RXN:Dihydroxy-acid dehydratase | DIOH_ISOVALERATE -> 2-KETO-ISOVALERATE + H2O | plastid | 4.2.1.9 | Glyma.13G207900 | -

Genes: Glyma.12G122900, Glyma.06G283200, Glyma.13G291300, Glyma.04G181400, Glyma.12G210000, Glyma.13G207900, Glyma.10G156700, Glyma.03G240100, Glyma.06G169700, Glyma.01G070700, Glyma.13G241000, Glyma.04G196100, Glyma.05G167700, Glyma.08G126100, Glyma.15G072500